Path2Models BMID000000142693: Sulfur metabolism
Organism: Staphylococcus aureus subsp. aureus LGA251
5 reactions and 5 genes.
The model assigns no subsystems; reactions are grouped by the KEGG pathway of their KEGG reaction, so a group may be only a fragment of its pathway. Arrows are two-way because the pipeline did not curate directions.

- acetate + L-cysteine zwitterion ⇌ O-acetyl-L-serine zwitterion + hydrogen sulfide in the intracellular. O3-acetyl-L-serine:hydrogen-sulfide 2-amino-2-carboxyethyltransferase (EC 2.5.1.47, 2.5.1.49, 2.5.1.65, 4.2.99.8), encoded by SARLGA251_00910 or SARLGA251_03930 or SARLGA251_04470.
- CoA + O-acetyl-L-serine zwitterion ⇌ acetyl-CoA(4-) + L-serine in the intracellular. acetyl-CoA:L-serine O-acetyltransferase (EC 2.3.1.30), encoded by SARLGA251_04640.
- 3 H2O + 3 NADP(+) + hydrogen sulfide ⇌ 3 H(+) + 3 NADPH + HSO(3)(-) in the intracellular. hydrogen-sulfide:NADP+ oxidoreductase (EC 1.8.1.2, 1.8.2.2), encoded by SARLGA251_23920.
- 8 H(+) + 3 reduced ferredoxin + HSO(3)(-) ⇌ 3 oxidized ferredoxin + 3 H2O + hydrogen sulfide in the intracellular. Hydrogen-sulfide:ferredoxin oxidoreductase (EC 1.8.7.1), encoded by SARLGA251_23920.
- 3 H2O + hydrogen sulfide + an oxidized electron acceptor ⇌ 6 H(+) + AH2 + HSO(3)(-) in the intracellular. hydrogen-sulfide:acceptor oxidoreductase (EC 1.8.99.1), encoded by SARLGA251_23920.